Cardiolipin Biosynthesis CL(16:0/18:1(9Z)/18:1(11Z)/22:0) (SMP0098476, PW099499)

Organism: Drosophila melanogaster
Category: Metabolic

Summary
Cardiolipin (CL) is an important component of the inner mitochondrial membrane where it constitutes about 20% of the total lipid composition. It is essential for the optimal function of numerous enzymes that are involved in mitochondrial energy metabolism (Wikipedia). Cardiolipin biosynthesis occurs mainly in the mitochondria, but there also exists an alternative synthesis route for CDP-diacylglycerol that takes place in the endoplasmic reticulum. This second route may supplement this pathway. All membrane-localized enzymes are coloured dark green in the image. First, dihydroxyacetone phosphate (or glycerone phosphate) from glycolysis is used by the cytosolic enzyme glycerol-3-phosphate dehydrogenase [NAD(+)] to synthesize sn-glycerol 3-phosphate. Second, the mitochondrial outer membrane enzyme glycerol-3-phosphate acyltransferase esterifies an acyl-group to the sn-1 position of sn-glycerol 3-phosphate to form 1-acyl-sn-glycerol 3-phosphate (lysophosphatidic acid or LPA). Third, the enzyme 1-acyl-sn-glycerol-3-phosphate acyltransferase converts LPA into phosphatidic acid (PA or 1,2-diacyl-sn-glycerol 3-phosphate) by esterifying an acyl-group to the sn-2 position of the glycerol backbone. PA is then transferred to the inner mitochondrial membrane to continue cardiolipin synthesis. Fourth, magnesium-dependent phosphatidate cytidylyltransferase catalyzes the conversion of PA into CDP-diacylglycerol. Fifth, CDP-diacylglycerol--glycerol-3-phosphate 3-phosphatidyltransferase synthesizes phosphatidylglycerophosphate (PGP). Sixth, phosphatidylglycerophosphatase and protein-tyrosine phosphatase dephosphorylates PGP to form phosphatidylglycerol (PG). Last, cardiolipin synthase catalyzes the synthesis of cardiolipin by transferring a phosphatidyl group from a second CDP-diacylglycerol to PG. It requires a divalent metal cation cofactor.

Steps
1. NADH + Dihydroxyacetone phosphate + Hydrogen Ion => NAD + Glycerol 3-phosphate; enzyme: Glycerol-3-phosphate dehydrogenase [NAD(+)], cytoplasmic (Gpdh)
2. Palmityl-CoA + Glycerol 3-phosphate => Coenzyme A + LPA(16:0/0:0); enzyme: BcDNA.GH07066 (mino)
3. Oleoyl-CoA + LPA(16:0/0:0) => Coenzyme A + PA(16:0/18:1(9Z)); enzyme: 1-acyl-sn-glycerol-3-phosphate acyltransferase (Agpat1)
4. Transport: PA(16:0/18:1(9Z)) [Mitochondrial Outer Membrane] => PA(16:0/18:1(9Z)) [Mitochondrial Inner Membrane]
5. PA(16:0/18:1(9Z)) + Cytidine triphosphate => CDP-DG(16:0/18:1(9Z)) + Pyrophosphate; enzyme: Phosphatidate cytidylyltransferase (CdsA-RA); EC 2.7.7.41
6. CDP-DG(16:0/18:1(9Z)) + Glycerol 3-phosphate => Cytidine monophosphate + PGP(16:0/18:1(9Z)); enzyme: CDP-diacylglycerol--glycerol-3-phosphate 3-phosphatidyltransferase (PL D); EC 2.7.8.5
7. Water + PGP(16:0/18:1(9Z)) => PG(16:0/18:1(9Z)) + Phosphate; enzyme: Phosphatidylglycerophosphatase and protein-tyrosine phosphatase 1 (PTPMT1)
8. CDP-DG(18:1(11Z)/22:0) + PG(16:0/18:1(9Z)) => Cytidine monophosphate + CL(16:0/18:1(9Z)/18:1(11Z)/22:0); enzyme: Probable cardiolipin synthase (CMP-forming) (CLS)

Linked pathways
Glycolysis via Dihydroxyacetone phosphate

Proteins
Phosphatidate cytidylyltransferase (CdsA-RA, B6IDT4); BcDNA.GH07066 (mino, Q9Y137); 1-acyl-sn-glycerol-3-phosphate acyltransferase (Agpat1, Q9VYJ4); Glycerol-3-phosphate dehydrogenase [NAD(+)], cytoplasmic (Gpdh, Q9VML0); CDP-diacylglycerol--glycerol-3-phosphate 3-phosphatidyltransferase (PL D, Q9VE36); Phosphatidylglycerophosphatase and protein-tyrosine phosphatase 1 (PTPMT1, Q9VCI6); Probable cardiolipin synthase (CMP-forming) (CLS, Q9VBN4)

Metabolites
CDP-DG(16:0/18:1(9Z)); CDP-DG(18:1(11Z)/22:0); CL(16:0/18:1(9Z)/18:1(11Z)/22:0); Coenzyme A; Cytidine monophosphate; Cytidine triphosphate; Dihydroxyacetone phosphate; Glycerol 3-phosphate; Hydrogen Ion; LPA(16:0/0:0); NAD; NADH; Oleoyl-CoA; PA(16:0/18:1(9Z)); PG(16:0/18:1(9Z)); PGP(16:0/18:1(9Z)); Palmityl-CoA; Phosphate; Pyrophosphate; Water